Lactobacillus plantarum strain RI-203 (Tjmoutinho/Lactobacillus): genome-scale metabolic model of Lactiplantibacillus plantarum
File 1590.623.xml in the GitHub repository Tjmoutinho/Lactobacillus.

The model has 1128 reactions, 1169 metabolites and 663 genes. Metabolites by compartment: cytosol 1067, extracellular 102.
The model file names no subsystems; reactions are grouped by the subsystem or pathway that their identifiers have in BiGG, VMH, KEGG or MetaCyc, so a group may be only a fragment of its pathway.

Subsystems (reactions, genes):
- Reactions with no subsystem: 288, 243
- Transport: 107, 113
- Exchange and demand reactions: 103, 0
- Purine metabolism: 46, 39
- Pyrimidine metabolism: 42, 39
- Glycolysis / Gluconeogenesis: 22, 42
- Arginine and proline metabolism: 21, 18
- Glycine, serine and threonine metabolism: 21, 28
- Cysteine and methionine metabolism: 18, 18
- Fatty acid biosynthesis: 18, 5
- Porphyrin and chlorophyll metabolism: 17, 4
- Galactose metabolism: 16, 20
- Phenylalanine, tyrosine and tryptophan biosynthesis: 16, 15
- Pentose phosphate pathway: 16, 22
- Histidine metabolism: 15, 15
- Amino sugar and nucleotide sugar metabolism: 15, 17
- Alanine, aspartate and glutamate metabolism: 14, 20
- Pentose and glucuronate interconversions: 13, 18
- Pantothenate and CoA biosynthesis: 11, 8
- One carbon pool by folate: 11, 7
- Folate biosynthesis: 10, 8
- Starch and sucrose metabolism: 10, 15
- Glycerophospholipid metabolism: 10, 10
- Terpenoid backbone biosynthesis: 9, 12
- Pyruvate metabolism: 9, 18
- Fructose and mannose metabolism: 9, 11
- Propanoate metabolism: 8, 14
- Riboflavin metabolism: 8, 6
- Thiamine metabolism: 8, 7
- Glyoxylate and dicarboxylate metabolism: 8, 7
- Nicotinate and nicotinamide metabolism: 8, 9
- Peptidoglycan biosynthesis: 7, 5
- Streptomycin biosynthesis: 7, 10
- Lysine biosynthesis: 7, 4
- Vitamin B6 metabolism: 7, 4
- Naphthalene degradation: 7, 6
- Ubiquinone and other terpenoid-quinone biosynthesis: 7, 8
- Primary bile acid biosynthesis: 6, 5
- Anthocyanin biosynthesis: 6, 1
- Glutathione metabolism: 5, 5
- Sphingolipid metabolism: 5, 4
- beta-Alanine metabolism: 4, 4
- Atrazine degradation: 4, 3
- Steroid biosynthesis: 4, 1
- Retinol metabolism: 4, 6
- Carbon fixation in photosynthetic organisms: 4, 7
- Glycerolipid metabolism: 4, 10
- Methane metabolism: 3, 5
- Phenylalanine metabolism: 3, 4
- Phosphonate and phosphinate metabolism: 3, 3
- Taurine and hypotaurine metabolism: 3, 5
- Geraniol degradation: 3, 1
- Lysine degradation: 3, 2
- Aminobenzoate degradation: 3, 2
- Valine, leucine and isoleucine degradation: 3, 1
- superpathway of chorismate metabolism: 3, 2
- Drug metabolism - cytochrome P450: 3, 5
- Tryptophan metabolism: 3, 2
- D-Glutamine and D-glutamate metabolism: 3, 3
- Limonene and pinene degradation: 2, 1
- Ascorbate and aldarate metabolism: 2, 4
- Inositol phosphate metabolism: 2, 1
- Arachidonic acid metabolism: 2, 1
- Ether lipid metabolism: 2, 1
- Polycyclic aromatic hydrocarbon degradation: 2, 1
- Chloroalkane and chloroalkene degradation: 2, 5
- Fatty Acid Degradation: 2, 5
- D-Alanine metabolism: 2, 2
- Carotenoid biosynthesis: 2, 2
- Glycosphingolipid biosynthesis - ganglio series: 2, 2
- Benzoate degradation: 2, 1
- Zeatin biosynthesis: 2, 1
- Drug metabolism - other enzymes: 2, 2
- Tyrosine metabolism: 2, 10
- Biosynthesis of siderophore group nonribosomal peptides: 1, 1
- S-adenosyl-L-methionine cycle I: 1, 1
- superpathway of purines degradation in plants: 1, 1
- homospermidine biosynthesis: 1, 1
- (aminomethyl)phosphonate degradation: 1, 1
- Tropane, piperidine and pyridine alkaloid biosynthesis: 1, 1
- 2-deoxy-D-glucose 6-phosphate degradation: 1, 1
- pyruvate fermentation to opines: 1, 1
- L-proline biosynthesis II (from arginine): 1, 4
- poly(ribitol phosphate) wall teichoic acid biosynthesis I (B. subtilis): 1, 1
- fructan biosynthesis: 1, 2
- glycerol degradation I: 1, 5
- citrate lyase activation: 1, 1
- Clavulanic acid biosynthesis: 1, 2
- Synthesis and degradation of ketone bodies: 1, 1
- Lipoic acid metabolism: 1, 2
- succinoglycan biosynthesis: 1, 3
- Flavone and flavonol biosynthesis: 1, 2
- Butanoate metabolism: 1, 1
- rubber biosynthesis: 1, 1
- Nitrogen metabolism: 1, 1
- sophoraflavanone G biosynthesis: 1, 1
- galactitol degradation: 1, 1
- glycerol degradation V: 1, 4
- heterolactic fermentation: 1, 2
- ATP biosynthesis: 1, 4
- Citrate cycle (TCA cycle): 1, 1
- Lipopolysaccharide biosynthesis: 1, 1
- superpathway of methylglyoxal degradation: 1, 2
- aerobic respiration I (cytochrome c): 1, 1
- dibenzothiophene desulfurization: 1, 3
- lactose degradation II: 1, 1
- Cyanoamino acid metabolism: 1, 1
- ophiobolin F biosynthesis: 1, 2
- Metabolism of xenobiotics by cytochrome P450: 1, 5
- L-methionine salvage from L-homocysteine: 1, 1
- L-lysine biosynthesis V: 1, 1
- Sesquiterpenoid and triterpenoid biosynthesis: 1, 1
- Styrene degradation: 1, 1
- C5-Branched dibasic acid metabolism: 1, 1
- sedoheptulose bisphosphate bypass: 1, 3
- pentose phosphate pathway (oxidative branch) I: 1, 1
- superpathway of pentose and pentitol degradation: 1, 1
- enterobacterial common antigen biosynthesis: 1, 0
- superpathway of ergosterol biosynthesis I: 1, 0
- L-leucine degradation I: 1, 0
- L-isoleucine degradation I: 1, 0

Biomass reaction GramPositiveBiomass auto biomass: 41.2914 ATP + 0.00793966 NAD + 0.00793966 NADP + 0.00793966 CoA + 0.00793966 FAD + 0.00793966 Pyridoxal phosphate + 0.00793966 S-Adenosyl-L-methionine + 0.261005 L-Glutamate + 0.00793966 Heme + 0.00793966 Mn2+ + 0.409331 Glycine + 0.00793966 Zn2+ + 0.267561 L-Alanine + 0.0424026 GTP + 0.323695 L-Lysine + 0.148326 L-Aspartate + 0.00793966 GSH + 0.00793966 Sulfate + 0.193398 L-Arginine + 0.0261242 CTP + 0.261005 L-Glutamine + 0.216753 L-Serine + 0.00793966 TPP + 0.00793966 Cu2+ + 0.113498 L-Methionine + 0.0282247 UTP + 0.00793966 Ca2+ + 0.0544956 L-Tryptophan + 0.176189 L-Phenylalanine + 41.257 H+ + 0.11104 L-Tyrosine + 0.056954 L-Cysteine + 0.00793966 Tetrahydrofolate + 0.00793966 Cl- + 0.34746 L-Leucine + 0.0149236 dATP + 0.00793966 Putrescine + 0.0819482 L-Histidine + 0.161028 L-Proline + 0.148326 L-Asparagine + 0.00793966 Co2+ + 0.307716 L-Valine + 0.186842 L-Threonine + 0.00793966 Calomide + 0.00793966 10-Formyltetrahydrofolate + 0.00793966 K+ + 0.00793966 Riboflavin + 0.0119513 dGTP + 0.00793966 Mg + 0.00793966 Spermidine + 0.270429 L-Isoleucine + 0.00793966 5-Methyltetrahydrofolate + 0.0119513 dCTP + 0.0149236 TTP + 0.00793966 Siroheme + 0.00180606 Bactoprenyl diphosphate + 0.00793966 Fe2+ + 0.00793966 fe3 + 0.00180606 tcam + 0.00793966 ACP + 0.00793966 2-Demethylmenaquinone 8 + 0.00793966 Menaquinone 8 + 0.00858713 phosphatidylethanolamine dioctadecanoyl + 0.00858713 Phosphatidylglycerol dioctadecanoyl + 0.00793966 Ubiquinone-8 + 0.00180606 Peptidoglycan polymer (n subunits) + 0.00180606 glycerol teichoic acid (n=45), linked, unsubstituted + 0.00180606 glycerol teichoic acid (n=45), linked, D-ala substituted + 0.00180606 glycerol teichoic acid (n=45), linked, glucose substituted + 0.00858713 Diisoheptadecanoylphosphatidylethanolamine + 0.00858713 Dianteisoheptadecanoylphosphatidylethanolamine + 0.00858713 Diisoheptadecanoylphosphatidylglycerol + 0.00858713 Dianteisoheptadecanoylphosphatidylglycerol + 0.00180606 Stearoyllipoteichoic acid (n=24), linked, unsubstituted + 0.00180606 Isoheptadecanoyllipoteichoic acid (n=24), linked, unsubstituted + 0.00180606 Anteisoheptadecanoyllipoteichoic acid (n=24), linked, unsubstituted + 0.00180606 Stearoyllipoteichoic acid (n=24), linked, glucose substituted + 0.00180606 Isoheptadecanoyllipoteichoic acid (n=24), linked, glucose substituted + 0.00180606 Anteisoheptadecanoyllipoteichoic acid (n=24), linked, glucose substituted + 0.00180606 Stearoyllipoteichoic acid (n=24), linked, N-acetyl-D-glucosamine + 0.00180606 Isoheptadecanoyllipoteichoic acid (n=24), linked, N-acetyl-D-glucosamine + 0.00180606 Anteisoheptadecanoyllipoteichoic acid (n=24), linked, N-acetyl-D-glucosamine + 0.00180606 Stearoyllipoteichoic acid (n=24), linked, D-alanine substituted + 0.00180606 Isoheptadecanoyllipoteichoic acid (n=24), linked, D-alanine substituted + 0.00180606 Anteisoheptadecanoyllipoteichoic acid (n=24), linked, D-alanine substituted + 0.00858713 Stearoylcardiolipin (B. subtilis) + 0.00858713 Isoheptadecanoylcardiolipin (B. subtilis) + 0.00858713 Anteisoheptadecanoylcardiolipin (B. subtilis) + Protein biosynthesis + DNA replication + RNA transcription => 45.354 H2O + 41.257 ADP + 41.2491 Phosphate + 0.184896 PPi + 0.00793966 Dimethylbenzimidazole + 0.00793966 Cobinamide + Biomass + 0.00793966 apo-ACP + 0.00722423 Peptidoglycan polymer (n-1 subunits)